Pathway: Oxidative phosphorylation - Methylomonas sp. DH-1
KEGG pathway mdh00190
Organism: Methylomonas sp. DH-1 (Prokaryotes > Bacteria > other Gammaproteobacteria > Methylomonas)
The steps and any description are KEGG's general ones. This genome's genes are matched to them by orthology.
Only part of this genome's gene assignments is listed here.
Class: Metabolism > Energy metabolism

Reactions
Succinate + Quinone => Fumarate + Hydroquinone. Quinone + Succinate <=> Hydroquinone + Fumarate (R02164, EC 1.3.5.1). Catalysed by succinate dehydrogenase flavoprotein subunit: AYM39_09370.
Ubiquinone + NADH + H+ => Ubiquinol + NAD+. Ubiquinone + NADH + H+ + 4 H+ <=> Ubiquinol + NAD+ + 4 H+ (R11945, EC 7.1.1.2). Catalysed by NADH-quinone oxidoreductase subunit M: AYM39_02095, AYM39_02110.

Other genes on the map
AYM39_00690: cytochrome B [K00412]
AYM39_11550: ATP synthase subunit A [K02108]
AYM39_11545: ATP F0F1 synthase subunit C [K02110]
AYM39_00505: ATP synthase F0F1 subunit epsilon [K02114]

Modules complete in this genome
Succinate dehydrogenase, prokaryotes (M00149)
Cytochrome bc1 complex respiratory unit (M00151)
F-type ATPase, prokaryotes and chloroplasts (M00157)
